One subsystem of SRR9275564.asm1 (Gibbons-Lab/2021_microbiome_course_data), a genome-scale metabolic model of an organism or community that the file does not name: 12 reactions and 9 genes.
The model file names no subsystems; reactions are grouped by the subsystem or pathway that their identifiers have in BiGG, VMH, KEGG or MetaCyc, so a group may be only a fragment of its pathway.

reaction | equation | compartment | EC | gene rule | PMID
Beta-glucosidase | Cellobiose + H2O <-> 2 D-Glucose | cytosol | 3.2.1.21, 3.2.1.74 | k141_115_154 or k141_120_108 | -
Maltose 6  phosphate glucosidase | H2O + Maltose 6'-phosphate <-> D-Glucose 6-phosphate + D-Glucose | cytosol | 3.2.1.122 | - | -
Beta-glucoside kinase | ATP + Cellobiose + H2O -> ADP + D-Glucose 6-phosphate + D-Glucose + H+ | cytosol | - | k141_103_2 | -
Glycogen synthase  ADPGlc   4 units | 4 ADPglucose -> 4 ADP + Glycogen 4 units linear glucan + 4 H+ | cytosol | - | - | -
1 4 alpha glucan branching enzyme  glyg4n   bglyg4n | Glycogen 4 units linear glucan -> Branching glycogen 4 units | cytosol | - | - | -
Glycogen debranching enzyme  bglyg4n   glyg4n | Branching glycogen 4 units -> Glycogen 4 units linear glucan | cytosol | - | k141_122_136 | -
Isoamylase | Branching glycogen 4 units + H2O -> Maltotetraose | cytosol | - | k141_122_136 | -
RXN-12960 | ATP + Maltose <-> ADP + H+ + Alpha-maltose 1-phosphate | cytosol | - | - | -
Maltosyltransferase  4 units specific | 2 Alpha-maltose 1-phosphate -> Glycogen 4 units linear glucan + 2 Phosphate | cytosol | - | - | -
Alpha glucosidase | H2O + Maltose -> 2 D-Glucose | cytosol | 3.2.1.20 | k141_122_137 or k141_203_118 or k141_301_122 | -
Maltose phosphorylase | Maltose + Phosphate -> Beta D Glucose 1 phosphate + D-Glucose | cytosol | 2.4.1.8 | k141_122_145 | -
PGMT_2 | Beta D Glucose 1 phosphate -> D-Glucose 6-phosphate | cytosol | - | k141_197_49 | -

Genes: k141_115_154, k141_120_108, k141_103_2, k141_122_136, k141_122_137, k141_203_118, k141_301_122, k141_122_145, k141_197_49

Subsystem: Starch and sucrose metabolism